Fatty acid oxidation in an organism or community that the file does not name
Subsystem of Pseudomonas_E_iridis_S37_bc32_testmultiplegenomes (TheMEMOLab/SalmonMicrobialGenomeAtlas_SMGA), a genome-scale metabolic model of an organism or community that the file does not name. It holds 23 reactions and 18 genes.

reaction | equation | compartment | EC | gene rule | PMID
2AGPEAT181: 2-acyl-glycerophospho-ethanolamine acyltransferase (n-C18:1) | 2-Acyl-sn-glycero-3-phosphoethanolamine (n-C18:1) + ATP + octadecenoate (n-C18:1) => AMP + phosphatidylethanolamine (dioctadec-11-enoyl, n-C18:1) + Diphosphate | cytosol | - | Pseudomonas_E_iridis_S37_bc32__testmultiplegenomes.RAST.CDS.3249 | -
2AGPGAT161: 2-acyl-glycerophospho-glycerol acyltransferase (n-C16:1) | 2-Acyl-sn-glycero-3-phosphoglycerol (n-C16:1) + ATP + Hexadecenoate (n-C16:1) => AMP + Phosphatidylglycerol (dihexadec-9-enoyl, n-C16:1) + Diphosphate | cytosol | - | Pseudomonas_E_iridis_S37_bc32__testmultiplegenomes.RAST.CDS.3249 | -
2AGPGAT181: 2-acyl-glycerophospho-glycerol acyltransferase (n-C18:1) | 2-Acyl-sn-glycero-3-phosphoglycerol (n-C18:1) + ATP + octadecenoate (n-C18:1) => AMP + Phosphatidylglycerol (dioctadec-11-enoyl, n-C18:1) + Diphosphate | cytosol | - | Pseudomonas_E_iridis_S37_bc32__testmultiplegenomes.RAST.CDS.3249 | -
ACACT2r: acetyl-CoA C-acyltransferase (butanoyl-CoA) (r) | Acetyl-CoA + Butanoyl-CoA <=> 3-Oxohexanoyl-CoA + CoA | cytosol | 2.3.1.16, 2.3.1.9 | (Pseudomonas_E_iridis_S37_bc32__testmultiplegenomes.RAST.CDS.4253 or Pseudomonas_E_iridis_S37_bc32__testmultiplegenomes.RAST.CDS.1086 or Pseudomonas_E_iridis_S37_bc32__testmultiplegenomes.RAST.CDS.1148 or Pseudomonas_E_iridis_S37_bc32__testmultiplegenomes.RAST.CDS.885 or Pseudomonas_E_iridis_S37_bc32__testmultiplegenomes.RAST.CDS.3165) or (Pseudomonas_E_iridis_S37_bc32__testmultiplegenomes.RAST.CDS.1148 or Pseudomonas_E_iridis_S37_bc32__testmultiplegenomes.RAST.CDS.2679 or Pseudomonas_E_iridis_S37_bc32__testmultiplegenomes.RAST.CDS.3165) or Pseudomonas_E_iridis_S37_bc32__testmultiplegenomes.RAST.CDS.2000 | -
ACACT3r: acetyl-CoA C-acyltransferase (hexanoyl-CoA) (r) | Acetyl-CoA + Hexanoyl-CoA (n-C6:0CoA) <=> 3-Oxooctanoyl-CoA + CoA | cytosol | 2.3.1.9 | (Pseudomonas_E_iridis_S37_bc32__testmultiplegenomes.RAST.CDS.885 or Pseudomonas_E_iridis_S37_bc32__testmultiplegenomes.RAST.CDS.3165 or Pseudomonas_E_iridis_S37_bc32__testmultiplegenomes.RAST.CDS.1148 or Pseudomonas_E_iridis_S37_bc32__testmultiplegenomes.RAST.CDS.1086 or Pseudomonas_E_iridis_S37_bc32__testmultiplegenomes.RAST.CDS.4253) or Pseudomonas_E_iridis_S37_bc32__testmultiplegenomes.RAST.CDS.2000 | -
ACACT4r: acetyl-CoA C-acyltransferase (octanoyl-CoA) (r) | Acetyl-CoA + Octanoyl-CoA (n-C8:0CoA) <=> 3-Oxodecanoyl-CoA + CoA | cytosol | 2.3.1.16, 2.3.1.9 | (Pseudomonas_E_iridis_S37_bc32__testmultiplegenomes.RAST.CDS.1086 or Pseudomonas_E_iridis_S37_bc32__testmultiplegenomes.RAST.CDS.1148 or Pseudomonas_E_iridis_S37_bc32__testmultiplegenomes.RAST.CDS.4253 or Pseudomonas_E_iridis_S37_bc32__testmultiplegenomes.RAST.CDS.885 or Pseudomonas_E_iridis_S37_bc32__testmultiplegenomes.RAST.CDS.3165) or (Pseudomonas_E_iridis_S37_bc32__testmultiplegenomes.RAST.CDS.4253 or Pseudomonas_E_iridis_S37_bc32__testmultiplegenomes.RAST.CDS.1086 or Pseudomonas_E_iridis_S37_bc32__testmultiplegenomes.RAST.CDS.1148 or Pseudomonas_E_iridis_S37_bc32__testmultiplegenomes.RAST.CDS.885 or Pseudomonas_E_iridis_S37_bc32__testmultiplegenomes.RAST.CDS.3165) or Pseudomonas_E_iridis_S37_bc32__testmultiplegenomes.RAST.CDS.2000 | -
ACACT5r: acetyl-CoA C-acyltransferase (decanoyl-CoA) (r) | Acetyl-CoA + Decanoyl-CoA (n-C10:0CoA) <=> 3-Oxododecanoyl-CoA + CoA | cytosol | 2.3.1.9 | (Pseudomonas_E_iridis_S37_bc32__testmultiplegenomes.RAST.CDS.3165 or Pseudomonas_E_iridis_S37_bc32__testmultiplegenomes.RAST.CDS.885 or Pseudomonas_E_iridis_S37_bc32__testmultiplegenomes.RAST.CDS.4253 or Pseudomonas_E_iridis_S37_bc32__testmultiplegenomes.RAST.CDS.1086 or Pseudomonas_E_iridis_S37_bc32__testmultiplegenomes.RAST.CDS.1148) or (Pseudomonas_E_iridis_S37_bc32__testmultiplegenomes.RAST.CDS.885 or Pseudomonas_E_iridis_S37_bc32__testmultiplegenomes.RAST.CDS.3165 or Pseudomonas_E_iridis_S37_bc32__testmultiplegenomes.RAST.CDS.4253 or Pseudomonas_E_iridis_S37_bc32__testmultiplegenomes.RAST.CDS.1086 or Pseudomonas_E_iridis_S37_bc32__testmultiplegenomes.RAST.CDS.1148) or Pseudomonas_E_iridis_S37_bc32__testmultiplegenomes.RAST.CDS.2000 | -
ACACT6r: acetyl-CoA C-acyltransferase (dodecanoyl-CoA) (r) | Acetyl-CoA + Dodecanoyl-CoA (n-C12:0CoA) <=> 3-Oxotetradecanoyl-CoA + CoA | cytosol | 2.3.1.16, 2.3.1.9 | (Pseudomonas_E_iridis_S37_bc32__testmultiplegenomes.RAST.CDS.885 or Pseudomonas_E_iridis_S37_bc32__testmultiplegenomes.RAST.CDS.3165 or Pseudomonas_E_iridis_S37_bc32__testmultiplegenomes.RAST.CDS.1148 or Pseudomonas_E_iridis_S37_bc32__testmultiplegenomes.RAST.CDS.1086 or Pseudomonas_E_iridis_S37_bc32__testmultiplegenomes.RAST.CDS.4253) or (Pseudomonas_E_iridis_S37_bc32__testmultiplegenomes.RAST.CDS.885 or Pseudomonas_E_iridis_S37_bc32__testmultiplegenomes.RAST.CDS.3165 or Pseudomonas_E_iridis_S37_bc32__testmultiplegenomes.RAST.CDS.1148 or Pseudomonas_E_iridis_S37_bc32__testmultiplegenomes.RAST.CDS.1086 or Pseudomonas_E_iridis_S37_bc32__testmultiplegenomes.RAST.CDS.4253) or Pseudomonas_E_iridis_S37_bc32__testmultiplegenomes.RAST.CDS.2000 | -
ACACT7r: acetyl-CoA C-acyltransferase (tetradecanoyl-CoA) (r) | Acetyl-CoA + Tetradecanoyl-CoA (n-C14:0CoA) <=> 3-oxopalmitoyl-CoA(4-) + CoA | cytosol | 2.3.1.155, 2.3.1.16, 2.3.1.9 | (Pseudomonas_E_iridis_S37_bc32__testmultiplegenomes.RAST.CDS.4253 or Pseudomonas_E_iridis_S37_bc32__testmultiplegenomes.RAST.CDS.1086 or Pseudomonas_E_iridis_S37_bc32__testmultiplegenomes.RAST.CDS.1148 or Pseudomonas_E_iridis_S37_bc32__testmultiplegenomes.RAST.CDS.3165 or Pseudomonas_E_iridis_S37_bc32__testmultiplegenomes.RAST.CDS.885) or Pseudomonas_E_iridis_S37_bc32__testmultiplegenomes.RAST.CDS.2000 | -
ACCOAC: Acetyl Coenzyme A Carboxylase | Acetyl-CoA + ATP + Bicarbonate => ADP + H+ + Malonyl-CoA + phosphate | cytosol | 6.4.1.2 | Pseudomonas_E_iridis_S37_bc32__testmultiplegenomes.RAST.CDS.3789 or Pseudomonas_E_iridis_S37_bc32__testmultiplegenomes.RAST.CDS.5686 or Pseudomonas_E_iridis_S37_bc32__testmultiplegenomes.RAST.CDS.2971 | -
MCOATA: Malonyl Coenzyme A-Acp Transacylase | acyl carrier protein + Malonyl-CoA <=> CoA + Malonyl-[acyl-carrier protein] | cytosol | 2.3.1.-, 2.3.1.0, 2.3.1.39 | (Pseudomonas_E_iridis_S37_bc32__testmultiplegenomes.RAST.CDS.820 or Pseudomonas_E_iridis_S37_bc32__testmultiplegenomes.RAST.CDS.4499 or Pseudomonas_E_iridis_S37_bc32__testmultiplegenomes.RAST.CDS.4498) or (Pseudomonas_E_iridis_S37_bc32__testmultiplegenomes.RAST.CDS.818 or Pseudomonas_E_iridis_S37_bc32__testmultiplegenomes.RAST.CDS.5428) | -
ACOATA: Acetyl Coenzyme A Acp Transacylase | acyl carrier protein + Acetyl-CoA <=> Acetyl-ACP + CoA | cytosol | 2.3.1.-, 2.3.1.179, 2.3.1.180 | Pseudomonas_E_iridis_S37_bc32__testmultiplegenomes.RAST.CDS.4499 or Pseudomonas_E_iridis_S37_bc32__testmultiplegenomes.RAST.CDS.820 or Pseudomonas_E_iridis_S37_bc32__testmultiplegenomes.RAST.CDS.4498 | -
CRNTNOR: Carnitine:NAD+ 3-oxidoreductase | L-Carnitine + NAD+ <=> 3-Dehydrocarnitine + H+ + NADH | cytosol | - | Pseudomonas_E_iridis_S37_bc32__testmultiplegenomes.RAST.CDS.5492 | -
FACOAE120: fatty-acid-CoA thioesterase (dodecanoate) | Dodecanoyl-CoA (n-C12:0CoA) + H2O => CoA + laurate + H+ | cytosol | 3.1.2.2 | Pseudomonas_E_iridis_S37_bc32__testmultiplegenomes.RAST.CDS.9 | -
FACOAE141: fatty-acid-CoA thioesterase (tetradecenoate) | H2O + Tetradecenoyl-CoA (n-C14:1CoA) => CoA + H+ + tetradecenoate (n-C14:1) | cytosol | - | Pseudomonas_E_iridis_S37_bc32__testmultiplegenomes.RAST.CDS.9 | -
2AGPEAT141: 2-acyl-glycerophospho-ethanolamine acyltransferase (n-C14:1) | 2-Acyl-sn-glycero-3-phosphoethanolamine (n-C14:1) + ATP + tetradecenoate (n-C14:1) => AMP + phosphatidylethanolamine (ditetradec-7-enoyl, n-C14:1) + Diphosphate | cytosol | - | Pseudomonas_E_iridis_S37_bc32__testmultiplegenomes.RAST.CDS.3249 | -
FACOAE160: fatty-acid-CoA thioesterase (hexadecanoate) | H2O + Palmitoyl-CoA (n-C16:0CoA) => CoA + H+ + Hexadecanoate (n-C16:0) | cytosol | 3.1.2.2, 3.1.2.22 | Pseudomonas_E_iridis_S37_bc32__testmultiplegenomes.RAST.CDS.9 | -
2AGPEAT160: 2-acyl-glycerophospho-ethanolamine acyltransferase (n-C16:0) | 2-Acyl-sn-glycero-3-phosphoethanolamine (n-C16:0) + ATP + Hexadecanoate (n-C16:0) => AMP + phosphatidylethanolamine (dihexadecanoyl, n-C16:0) + Diphosphate | cytosol | 2.3.1.40 | Pseudomonas_E_iridis_S37_bc32__testmultiplegenomes.RAST.CDS.3249 | -
2AGPGAT160: 2-acyl-glycerophospho-glycerol acyltransferase (n-C16:0) | 2-Acyl-sn-glycero-3-phosphoglycerol (n-C16:0) + ATP + Hexadecanoate (n-C16:0) => AMP + Phosphatidylglycerol (dihexadecanoyl, n-C16:0) + Diphosphate | cytosol | - | Pseudomonas_E_iridis_S37_bc32__testmultiplegenomes.RAST.CDS.3249 | -
FACOAE180: fatty-acid-CoA thioesterase (octadecanoate) | H2O + Stearoyl-CoA (n-C18:0CoA) => CoA + H+ + octadecanoate (n-C18:0) | cytosol | 3.1.2.2 | Pseudomonas_E_iridis_S37_bc32__testmultiplegenomes.RAST.CDS.9 | -
2AGPEAT180: 2-acyl-glycerophospho-ethanolamine acyltransferase (n-C18:0) | 2-Acyl-sn-glycero-3-phosphoethanolamine (n-C18:0) + ATP + octadecanoate (n-C18:0) => AMP + phosphatidylethanolamine (dioctadecanoyl, n-C18:0) + Diphosphate | cytosol | 2.3.1.40 | Pseudomonas_E_iridis_S37_bc32__testmultiplegenomes.RAST.CDS.3249 | -
2AGPGAT180: 2-acyl-glycerophospho-glycerol acyltransferase (n-C18:0) | 2-Acyl-sn-glycero-3-phosphoglycerol (n-C18:0) + ATP + octadecanoate (n-C18:0) => AMP + Phosphatidylglycerol (dioctadecanoyl, n-C18:0) + Diphosphate | cytosol | - | Pseudomonas_E_iridis_S37_bc32__testmultiplegenomes.RAST.CDS.3249 | -
HMR_0197: fatty-acid-CoA thioesterase (tetradecanoate) | H2O + Tetradecanoyl-CoA (n-C14:0CoA) => CoA + H+ + tetradecanoate (n-C14:0) | cytosol | - | Pseudomonas_E_iridis_S37_bc32__testmultiplegenomes.RAST.CDS.9 | -

Genes: Pseudomonas_E_iridis_S37_bc32__testmultiplegenomes.RAST.CDS.3249, Pseudomonas_E_iridis_S37_bc32__testmultiplegenomes.RAST.CDS.4253, Pseudomonas_E_iridis_S37_bc32__testmultiplegenomes.RAST.CDS.1086, Pseudomonas_E_iridis_S37_bc32__testmultiplegenomes.RAST.CDS.1148, Pseudomonas_E_iridis_S37_bc32__testmultiplegenomes.RAST.CDS.885, Pseudomonas_E_iridis_S37_bc32__testmultiplegenomes.RAST.CDS.3165, Pseudomonas_E_iridis_S37_bc32__testmultiplegenomes.RAST.CDS.2679, Pseudomonas_E_iridis_S37_bc32__testmultiplegenomes.RAST.CDS.2000, Pseudomonas_E_iridis_S37_bc32__testmultiplegenomes.RAST.CDS.3789, Pseudomonas_E_iridis_S37_bc32__testmultiplegenomes.RAST.CDS.5686, Pseudomonas_E_iridis_S37_bc32__testmultiplegenomes.RAST.CDS.2971, Pseudomonas_E_iridis_S37_bc32__testmultiplegenomes.RAST.CDS.4499, Pseudomonas_E_iridis_S37_bc32__testmultiplegenomes.RAST.CDS.820, Pseudomonas_E_iridis_S37_bc32__testmultiplegenomes.RAST.CDS.4498, Pseudomonas_E_iridis_S37_bc32__testmultiplegenomes.RAST.CDS.5492, Pseudomonas_E_iridis_S37_bc32__testmultiplegenomes.RAST.CDS.9, Pseudomonas_E_iridis_S37_bc32__testmultiplegenomes.RAST.CDS.818, Pseudomonas_E_iridis_S37_bc32__testmultiplegenomes.RAST.CDS.5428